Generic genome-scale metabolic model of Homo sapiens (saracardoso/Metabolic_Models): Oxidative phosphorylation
Organism: Homo sapiens
10 reactions and 100 genes.

- H2O + PPi => H+ + 2 Pi in the endoplasmic reticulum. HMR_3975 (EC 3.6.1.1), encoded by LHPP or PPA2 or PRUNE1 or PPA1. PMID 10542310, 16300924.
- H2O + PPi => H+ + 2 Pi in the cytosol. HMR_3977 (EC 3.6.1.1), encoded by LHPP or PPA2 or PRUNE1 or PPA1. PMID 10542310, 16300924.
- H2O + PPi => H+ + 2 Pi in the peroxisome. HMR_3979 (EC 3.6.1.1), encoded by LHPP or PPA2 or PRUNE1 or PPA1. PMID 10542310, 16300924.
- FADH2 + ubiquinone <=> FAD + ubiquinol in the mitochondria. HMR_6911 (EC 1.5.5.1), encoded by ETFB or ETFA or SDHC or ETFDH.
- H2O + PPi => H+ + 2 Pi in the mitochondria. HMR_6912 (EC 3.6.1.1), encoded by LHPP or PPA2 or PRUNE1 or PPA1. PMID 10542310, 16300924.
- ADP [mitochondria] + Pi [mitochondria] + 3 H+ [inner mitochondria] => ATP [mitochondria] + 2 H+ [mitochondria] + H2O [mitochondria]. HMR_6916 (EC 3.6.1.3, 3.6.1.5, 3.6.3.1, 3.6.3.10, 3.6.3.14, 3.6.3.8, 3.6.3.9, 3.6.4.3, 3.6.4.4, 3.6.4.6, 3.6.4.12, 3.6.4.13), encoded by ATP5F1D and ATP5F1B and ATP5PB and ATP5F1E and ATP5MC2 and ATP5F1A and ATP5MC3 and ATP5PF and ATP5MJ and ATP5MC1 and ATP5F1C and ATP5MG and ATP5PD and ATP5ME and ATP5MK and MT-ATP6 and MT-ATP8 and ATP5MF and ATP5PO. PMID 2687158.
- 5 H+ [mitochondria] + NADH [mitochondria] + ubiquinone [mitochondria] => NAD+ [mitochondria] + ubiquinol [mitochondria] + 4 H+ [inner mitochondria]. HMR_6921 (EC 1.6.5.3), encoded by NDUFAB1 and NDUFS1 and NDUFB4 and NDUFB2 and NDUFB7 and NDUFC1 and NDUFS8 and NDUFS7 and NDUFB3 and NDUFA8 and NDUFA1 and NDUFA5 and NDUFA10 and NDUFA2 and NDUFB5 and NDUFA9 and NDUFB10 and NDUFS6 and NDUFB11 and NDUFB9 and NDUFC2 and NDUFS2 and NDUFV3 and NDUFS4 and NDUFB6 and NDUFB8 and NDUFV1 and NDUFS5 and NDUFA3 and NDUFA11 and NDUFV2 and NDUFB1 and NDUFA12 and NDUFA6 and NDUFA13 and COXFA4 and MT-ND6 and MT-ND2 and MT-ND5 and MT-ND3 and MT-ND4 and MT-ND1 and MT-ND4L and NDUFS3. PMID 8443209.
- 4 ferrocytochrome C [mitochondria] + 8 H+ [mitochondria] + O2 [mitochondria] => 4 ferricytochrome C [mitochondria] + 2 H2O [mitochondria] + 4 H+ [inner mitochondria]. HMR_6914 (EC 1.9.3.1), encoded by COX6A1 and COX7A2 and COX6B1 and COX7C and COX4I2 and COX4I1 and COX7B and COX5B and COX6A2 and COX6B2 and COX7A1 and COX6C and COX7B2 and COX8A and COX5A and COX8C and MT-CO2 and MT-CO1 and MT-CO3. PMID 3030416.
- 2 ferricytochrome C [mitochondria] + 2 H+ [mitochondria] + ubiquinol [mitochondria] => 2 ferrocytochrome C [mitochondria] + ubiquinone [mitochondria] + 4 H+ [inner mitochondria]. HMR_6918 (EC 1.10.2.2), encoded by UQCRC1 and UQCR11 and UQCRC2 and UQCRB and UQCRQ and UQCRFS1 and UQCRH and CYC1 and UQCR10 and MT-CYB. PMID 459885.
- 4 ferrocytochrome C [mitochondria] + 7.92 H+ [mitochondria] + O2 [mitochondria] => 4 ferricytochrome C [mitochondria] + 1.96 H2O [mitochondria] + 0.02 O2- [mitochondria] + 4 H+ [inner mitochondria]. CYOOm3i, encoded by COX6A1 and COX7A2 and COX6B1 and COX7C and COX4I2 and COX4I1 and COX7B and COX5B and COX6A2 and COX6B2 and COX7A1 and COX6C and COX7B2 and COX8A and COX5A and COX8C and MT-CO2 and MT-CO1 and MT-CO3.

Genes: LHPP, PPA2, PRUNE1, PPA1, ETFB, ETFA, SDHC, ETFDH, COX6A1, COX7A2, COX6B1, COX7C, COX4I2, COX4I1, COX7B, COX5B, COX6A2, COX6B2, COX7A1, COX6C, COX7B2, COX8A, COX5A, COX8C, MT-CO2, MT-CO1, MT-CO3, ATP5F1D, ATP5F1B, ATP5PB, ATP5F1E, ATP5MC2, ATP5F1A, ATP5MC3, ATP5PF, ATP5MJ, ATP5MC1, ATP5F1C, ATP5MG, ATP5PD, ATP5ME, ATP5MK, MT-ATP6, MT-ATP8, ATP5MF, ATP5PO, UQCRC1, UQCR11, UQCRC2, UQCRB, UQCRQ, UQCRFS1, UQCRH, CYC1, UQCR10, MT-CYB, NDUFAB1, NDUFS1, NDUFB4, NDUFB2, NDUFB7, NDUFC1, NDUFS8, NDUFS7, NDUFB3, NDUFA8, NDUFA1, NDUFA5, NDUFA10, NDUFA2, NDUFB5, NDUFA9, NDUFB10, NDUFS6, NDUFB11, NDUFB9, NDUFC2, NDUFS2, NDUFV3, NDUFS4, NDUFB6, NDUFB8, NDUFV1, NDUFS5, NDUFA3, NDUFA11, NDUFV2, NDUFB1, NDUFA12, NDUFA6, NDUFA13, COXFA4, MT-ND6, MT-ND2, MT-ND5, MT-ND3, MT-ND4, MT-ND1, MT-ND4L, NDUFS3